Biosynthesis of nucleotide sugars - Chlamydia trachomatis E/Bour
KEGG pathway ctrb01250
Organism: Chlamydia trachomatis E/Bour (Prokaryotes > Bacteria > Chlamydiota > Chlamydia)
Projected from a reference pathway through KEGG orthologs, so not all of it need apply to this organism.
Class: Pathway map

## UDP-MurNAc biosynthesis, Fru-6P => UDP-MurNAc (module M00995, complete in this genome)
(1) D-Fructose 6-phosphate => D-Glucosamine 6-phosphate. L-Glutamine + D-Fructose 6-phosphate <=> L-Glutamate + D-Glucosamine 6-phosphate (R00768, EC 2.6.1.16). Catalysed by glutamine---fructose-6-phosphate transaminase (isomerizing): BOUR_00876.
(2) D-Glucosamine 6-phosphate => alpha-D-Glucosamine 1-phosphate. alpha-D-Glucosamine 1-phosphate <=> D-Glucosamine 6-phosphate (R02060, EC 5.4.2.10). Catalysed by phosphoglucosamine mutase: BOUR_00875.
(3) alpha-D-Glucosamine 1-phosphate => N-Acetyl-alpha-D-glucosamine 1-phosphate. Acetyl-CoA + alpha-D-Glucosamine 1-phosphate <=> CoA + N-Acetyl-alpha-D-glucosamine 1-phosphate (R05332, EC 2.3.1.157). Catalysed by bifunctional UDP-N-acetylglucosamine pyrophosphorylase / glucosamine-1-phosphate N-acetyltransferase: BOUR_00669.
(4) N-Acetyl-alpha-D-glucosamine 1-phosphate => UDP-N-acetyl-alpha-D-glucosamine. UTP + N-Acetyl-alpha-D-glucosamine 1-phosphate <=> Diphosphate + UDP-N-acetyl-alpha-D-glucosamine (R00416, EC 2.7.7.23). Catalysed by UDP-N-acetylglucosamine/UDP-N-acetylgalactosamine diphosphorylase: BOUR_00764; bifunctional UDP-N-acetylglucosamine pyrophosphorylase / glucosamine-1-phosphate N-acetyltransferase: BOUR_00669.
(5) UDP-N-acetyl-alpha-D-glucosamine => UDP-N-acetyl-3-(1-carboxyvinyl)-D-glucosamine. Phosphoenolpyruvate + UDP-N-acetyl-alpha-D-glucosamine <=> UDP-N-acetyl-3-(1-carboxyvinyl)-D-glucosamine + Orthophosphate (R00660, EC 2.5.1.7). Catalysed by UDP-N-acetylglucosamine 1-carboxyvinyltransferase: BOUR_00485.
(6) UDP-N-acetyl-3-(1-carboxyvinyl)-D-glucosamine => UDP-N-acetylmuramate. UDP-N-acetylmuramate + NAD+ <=> UDP-N-acetyl-3-(1-carboxyvinyl)-D-glucosamine + NADH + H+ (R03191, EC 1.3.1.98). Catalysed by UDP-N-acetylmuramate dehydrogenase: BOUR_00892. Alternatively: UDP-N-acetylmuramate + NADP+ <=> UDP-N-acetyl-3-(1-carboxyvinyl)-D-glucosamine + NADPH + H+ (R03192, EC 1.3.1.98). Catalysed by UDP-N-acetylmuramate dehydrogenase: BOUR_00892.

## CMP-KDO biosynthesis, ribulose-5P => CMP-KDO (module M00063, partly present)
(1) D-Ribulose 5-phosphate => D-Arabinose 5-phosphate. D-Arabinose 5-phosphate <=> D-Ribulose 5-phosphate (R01530, EC 5.3.1.13). Catalysed by arabinose-5-phosphate isomerase: BOUR_00424.
(2) D-Arabinose 5-phosphate => 3-Deoxy-D-manno-octulosonate 8-phosphate. 3-Deoxy-D-manno-octulosonate 8-phosphate + Orthophosphate <=> Phosphoenolpyruvate + D-Arabinose 5-phosphate + H2O (R03254, EC 2.5.1.55). Catalysed by 2-dehydro-3-deoxyphosphooctonate aldolase (KDO 8-P synthase): BOUR_00698.
(3) 3-Deoxy-D-manno-octulosonate 8-phosphate => 3-Deoxy-D-manno-octulosonate. Reaction R03350. No gene is listed for this step.
(4) 3-Deoxy-D-manno-octulosonate => CMP-3-deoxy-D-manno-octulosonate. CTP + 3-Deoxy-D-manno-octulosonate <=> Diphosphate + CMP-3-deoxy-D-manno-octulosonate (R03351, EC 2.7.7.38). Catalysed by 3-deoxy-manno-octulosonate cytidylyltransferase (CMP-KDO synthetase): BOUR_00190.

## Further reactions
- D-Mannose 6-phosphate <=> D-Mannose 1-phosphate (R01818, EC 5.4.2.8). Catalysed by phosphomannomutase: BOUR_00307.
- N-Acetyl-alpha-D-galactosamine 1-phosphate => UDP-N-acetyl-D-galactosamine. UTP + N-Acetyl-alpha-D-galactosamine 1-phosphate <=> Diphosphate + UDP-N-acetyl-D-galactosamine (R10183, EC 2.7.7.83). Catalysed by UDP-N-acetylglucosamine/UDP-N-acetylgalactosamine diphosphorylase: BOUR_00764.
- D-Glucose 1-phosphate => ADP-glucose. ATP + D-Glucose 1-phosphate <=> Diphosphate + ADP-glucose (R00948, EC 2.7.7.27). Catalysed by glucose-1-phosphate adenylyltransferase: BOUR_00523.
- alpha-D-Glucose 6-phosphate <=> D-Fructose 6-phosphate (R13199, EC 5.3.1.9). Catalysed by glucose-6-phosphate isomerase: BOUR_00402.

## Modules complete in this genome
- UDP-GlcNAc biosynthesis, prokaryotes, Fru-6P => UDP-GlcNAc (M00909)
- UDP-MurNAc biosynthesis, Fru-6P => UDP-MurNAc (M00995)
